# Sphingolipid metabolism - Streptococcus pneumoniae R6 (avirulent serotype 2)
KEGG pathway spr00600
Organism: Streptococcus pneumoniae R6 (avirulent serotype 2) (Prokaryotes > Bacteria > Bacilli > Streptococcus)
Derived from the reference map by orthology, which does not show that the pathway is active here.
Class: Metabolism > Lipid metabolism

## Reactions
* Digalactosylceramide => Galactosylceramide. Digalactosylceramide + H2O <=> Galactosylceramide + D-Galactose (R04019, EC 3.2.1.22). Catalysed by alpha-galactosidase: aga (spr1713).
* Lactosylceramide => Glucosylceramide. Lactosylceramide + H2O <=> Glucosylceramide + D-Galactose (R03355, EC 3.2.1.23). Catalysed by beta-galactosidase: bgaA (spr0565).
* Gangliotriaosylceramide-II3 sulfate => Lactosylceramide sulfate. Gangliotriaosylceramide-II3 sulfate + H2O <=> Lactosylceramide sulfate + N-Acetyl-D-galactosamine (R12963, EC 3.2.1.52). Catalysed by hexosaminidase: strH (spr0057), spr1949.
* GM4 => Galactosylceramide. Galactosylceramide + N-Acetylneuraminate <=> GM4 + H2O (R04018, EC 3.2.1.18). Catalysed by sialidase-1: nanB (spr1531), nanA (spr1536).
* Globoside => alpha-D-Galactosyl-(1->4)-beta-D-galactosyl-(1->4)-beta-D-glucosyl-(1<->1)-ceramide. alpha-D-Galactosyl-(1->4)-beta-D-galactosyl-(1->4)-beta-D-glucosyl-(1<->1)-ceramide + N-Acetyl-D-galactosamine <=> Globoside + H2O (R04184, EC 3.2.1.52). Catalysed by hexosaminidase: strH, spr1949.
* alpha-D-Galactosyl-(1->4)-beta-D-galactosyl-(1->4)-beta-D-glucosyl-(1<->1)-ceramide => Lactosylceramide. alpha-D-Galactosyl-(1->4)-beta-D-galactosyl-(1->4)-beta-D-glucosyl-(1<->1)-ceramide + H2O <=> D-Galactose + Lactosylceramide (R03618, EC 3.2.1.22). Catalysed by alpha-galactosidase: aga.
* N-Acetyl-D-galactosaminyl-(N-acetylneuraminyl)-D-galactosyl-D-glucosylceramide => GM3. N-Acetyl-D-galactosaminyl-(N-acetylneuraminyl)-D-galactosyl-D-glucosylceramide + H2O <=> GM3 + N-Acetyl-D-galactosamine (R04586, EC 3.2.1.52). Catalysed by hexosaminidase: strH, spr1949.
* GM3 => Lactosylceramide. Lactosylceramide + N-Acetylneuraminate <=> GM3 + H2O (R03491, EC 3.2.1.18). Catalysed by sialidase-1: nanB, nanA.
* GA2 => Lactosylceramide. GA2 + H2O <=> Lactosylceramide + N-Acetyl-D-galactosamine (R03492, EC 3.2.1.52). Catalysed by hexosaminidase: strH, spr1949.
